Negativibacillus_faecipullorum_corn_gapFilled_adapted (ParkinsonLab/Chicken_microbiome): iso-bile acids biosynthesis I
Organism: an organism or community that the file does not name
8 reactions and 2 genes.

reaction | equation | compartment | EC | gene rule | PMID
rxn02890_c0: 3alpha-Hydroxy-5beta-cholanate:NAD+ oxidoreductase | NAD + Lithocholate <-> H+ + NADH + 3-Oxo-5beta-cholanate | cytosol | 1.1.1.52 | k141_1327_1388_3 | -
rxn41954_c0: 3beta-hydroxycholanate 3-dehydrogenase (NAD+) forming isoLCA | NAD + Isolithocholate <-> H+ + NADH + 3-Oxo-5beta-cholanate | cytosol | 1.1.1.391 | k141_801_1166_1948 | -
rxn21854_c0: 3,7,12-trioxo-5beta-cholanate dehydrogenase | NAD + Cholate <-> H+ + NADH + (5beta,7alpha,12alpha)-7,12-dihydroxy-3-oxocholan-24-oate | cytosol | 1.1.1.52 | k141_1327_1388_3 | -
rxn21855_c0: 3beta-hydroxysteroid dehydrogenase | H+ + NADH + (5beta,7alpha,12alpha)-7,12-dihydroxy-3-oxocholan-24-oate <-> NAD + (3beta,5beta,7alpha,12alpha)-3,7,12-trihydroxycholan-24-oate | cytosol | 1.1.1.391 | k141_801_1166_1948 | -
rxn42927_c0: 3beta-hydroxycholanate 3-dehydrogenase (NAD+) forming isoDCA | NAD + 3beta,12alpha-dihydroxy-5beta-cholan-24-oate <-> H+ + NADH + (5beta,12alpha)-12-hydroxy-3-oxocholan-24-oate | cytosol | 1.1.1.391 | k141_801_1166_1948 | -
rxn45097_c0: 3alpha-hydroxycholanate dehydrogenase (NAD+) utilizing DCA | NAD + Deoxycholate <-> H+ + NADH + (5beta,12alpha)-12-hydroxy-3-oxocholan-24-oate | cytosol | 1.1.1.52 | k141_1327_1388_3 | -
rxn90075_c0: 3-alpha hydroxysteroid dehydrogenase, NAD+ dependent | NAD [cytosol] + Cholate [extracellular space] <-> H+ [cytosol] + NADH [cytosol] + (5beta,7alpha,12alpha)-7,12-dihydroxy-3-oxocholan-24-oate [extracellular space] | several | 1.1.1.52 | k141_1327_1388_3 | -
rxn90076_c0: 3-beta hydroxysteroid dehydrogenase, NAD+ dependent | H+ [cytosol] + NADH [cytosol] + (5beta,7alpha,12alpha)-7,12-dihydroxy-3-oxocholan-24-oate [extracellular space] <-> NAD [cytosol] + (3beta,5beta,7alpha,12alpha)-3,7,12-trihydroxycholan-24-oate [extracellular space] | several | 1.1.1.391 | k141_801_1166_1948 | -

Genes: k141_1327_1388_3, k141_801_1166_1948